One carbon pool by folate in Limosilactobacillus frumenti
Subsystem of Limosilactobacillus_frumenti_MAG_01_testmultiplegenomes (TheMEMOLab/SalmonMicrobialGenomeAtlas_SMGA), a genome-scale metabolic model of Limosilactobacillus frumenti. It holds 5 reactions and 3 genes.
The model file names no subsystems; reactions are grouped by the subsystem or pathway that their identifiers have in BiGG, VMH, KEGG or MetaCyc, so a group may be only a fragment of its pathway.

1. 5 6 7 8 tetrahydrofolate NADP plus oxidoreductase, EC 1.5.1.3
   NADP+ + 5,6,7,8-Tetrahydrofolate <=> H+ + NADPH + 7,8-Dihydrofolate  (cytosol)
   Genes: Limosilactobacillus_frumenti_MAG_01__testmultiplegenomes.RAST.CDS.205

2. dihydrofolate NADP plus oxidoreductase, EC 1.5.1.3
   NADP+ + 7,8-Dihydrofolate <=> H+ + NADPH + Folate  (cytosol)
   Genes: Limosilactobacillus_frumenti_MAG_01__testmultiplegenomes.RAST.CDS.205

3. Formate tetrahydrofolate ligase ADP forming, EC 6.3.4.3
   ATP + Formate + 5,6,7,8-Tetrahydrofolate => ADP + Phosphate + 10-Formyltetrahydrofolate  (cytosol)
   Genes: Limosilactobacillus_frumenti_MAG_01__testmultiplegenomes.RAST.CDS.253

4. 5 methyltetrahydrofolate NADP plus oxidoreductase, EC 1.5.1.20
   H+ + NADPH + 5,10-Methylenetetrahydrofolate => NADP+ + 5-Methyltetrahydrofolate  (cytosol)
   Genes: unknown gene

5. R04326, EC 2.1.2.2
   2 H+ + 5,6,7,8-Tetrahydrofolate + N2-Formyl-N1-(5-phospho-D-ribosyl)glycinamide <=> H2O + N1-(5-Phospho-D-ribosyl)glycinamide + 5,10-Methenyltetrahydrofolate  (cytosol)
   Genes: Limosilactobacillus_frumenti_MAG_01__testmultiplegenomes.RAST.CDS.700